Glutathione metabolism - Staphylococcus aureus subsp. aureus JH1 (MRSA/VSSA)
KEGG pathway sah00480
Organism: Staphylococcus aureus subsp. aureus JH1 (MRSA/VSSA) (Prokaryotes > Bacteria > Bacilli > Staphylococcus)
The steps and any description are KEGG's general ones. This genome's genes are matched to them by orthology.
Class: Metabolism > Metabolism of other amino acids

Reactions:
  5-Oxoproline => L-Glutamate. ATP + 5-Oxoproline + 2 H2O <=> ADP + Orthophosphate + L-Glutamate (R00251, EC 3.5.2.9). Catalysed by 5-oxoprolinase (ATP-hydrolysing) subunit A: SaurJH1_1696.
  Glutathione => Glutathione disulfide. Hydrogen peroxide + 2 Glutathione <=> Glutathione disulfide + 2 H2O (R00274, EC 1.11.1.9). Catalysed by glutathione peroxidase: SaurJH1_1390, SaurJH1_2699.
  Glutathione => Cys-Gly + L-Glutamate. Glutathione + H2O <=> Cys-Gly + L-Glutamate (R00494, EC 3.4.19.13). Catalysed by gamma-glutamyltranspeptidase / glutathione hydrolase: SaurJH1_0200.
  Cys-Gly => Glycine + L-Cysteine. Cys-Gly + H2O <=> L-Cysteine + Glycine (R00899, EC 3.4.11.1). Catalysed by leucyl aminopeptidase: SaurJH1_0961.
  Glutathione + L-Amino acid => (5-L-Glutamyl)-L-amino acid + Cys-Gly. Glutathione + L-Amino acid <=> Cys-Gly + (5-L-Glutamyl)-L-amino acid (R01262, EC 2.3.2.2). Catalysed by gamma-glutamyltranspeptidase / glutathione hydrolase: SaurJH1_0200.
  R-S-Glutathione => R-S-Cysteinylglycine + L-Glutamate. R-S-Glutathione + H2O <=> R-S-Cysteinylglycine + L-Glutamate (R03916, EC 2.3.2.2). Catalysed by gamma-glutamyltranspeptidase / glutathione hydrolase: SaurJH1_0200.
  R-S-Cysteinylglycine => S-Substituted L-cysteine + Glycine. R-S-Cysteinylglycine + H2O <=> S-Substituted L-cysteine + Glycine (R04951, EC 3.4.11.1). Catalysed by leucyl aminopeptidase: SaurJH1_0961.
  NADP+ => NADPH. Isocitrate + NADP+ <=> 2-Oxoglutarate + CO2 + NADPH + H+ (R00267, EC 1.1.1.42). Catalysed by isocitrate dehydrogenase: SaurJH1_1785.
  NADP+ => NADPH. 6-Phospho-D-gluconate + NADP+ <=> D-Ribulose 5-phosphate + CO2 + NADPH + H+ (R01528, EC 1.1.1.44). Catalysed by 6-phosphogluconate dehydrogenase: SaurJH1_1601, SaurJH1_2810.
  NADP+ => NADPH. beta-D-Glucose 6-phosphate + NADP+ <=> D-Glucono-1,5-lactone 6-phosphate + NADPH + H+ (R02736, EC 1.1.1.363, 1.1.1.49). Catalysed by glucose-6-phosphate 1-dehydrogenase: SaurJH1_1593, SaurJH1_2809.
